Glycolysis / Gluconeogenesis in Bacillus smithii DSM 4216
Subsystem of EMBL GEMs Bacillus smithii DSM 4216, a genome-scale metabolic model of Bacillus smithii DSM 4216. It holds 20 reactions and 25 genes.
The model file names no subsystems; reactions are grouped by the subsystem or pathway that their identifiers have in BiGG, VMH, KEGG or MetaCyc, so a group may be only a fragment of its pathway.

1. Enolase, EC 4.2.1.11
   D-Glycerate 2-phosphate ⇌ H2O + Phosphoenolpyruvate  (cytosol)
   Genes: eno

2. Pyruvate kinase, EC 2.7.1.40
   ADP + H+ + Phosphoenolpyruvate → ATP + Pyruvate  (cytosol)
   Genes: pyk

3. L-lactate dehydrogenase, EC 1.1.1.27
   L-Lactate + Nicotinamide adenine dinucleotide ⇌ H+ + Nicotinamide adenine dinucleotide - reduced + Pyruvate  (cytosol)
   Genes: BSM4216_RS05320

4. Pyruvate dehydrogenase, EC 2.3.1.12
   Coenzyme A + Nicotinamide adenine dinucleotide + Pyruvate → Acetyl-CoA + CO2 + Nicotinamide adenine dinucleotide - reduced  (cytosol)
   Genes: BSM4216_RS05800 and BSM4216_RS05805 and pdhA and lpdA

5. Glucose 6 phosphate isomerase, EC 5.3.1.9
   Beta D glucose 6 phosphate ⇌ D-Fructose 6-phosphate  (cytosol)

6. Phosphofructokinase, EC 2.7.1.11
   ATP + D-Fructose 6-phosphate → ADP + D-Fructose 1,6-bisphosphate + H+  (cytosol)
   Genes: pfkA

7. Fructose-bisphosphate aldolase, EC 4.1.2.13
   D-Fructose 1,6-bisphosphate ⇌ Dihydroxyacetone phosphate + Glyceraldehyde 3-phosphate  (cytosol)
   Genes: BSM4216_RS15125

8. Triose-phosphate isomerase, EC 5.3.1.1
   Dihydroxyacetone phosphate ⇌ Glyceraldehyde 3-phosphate  (cytosol)
   Genes: tpiA

9. Glyceraldehyde-3-phosphate dehydrogenase, EC 1.2.1.59
   Glyceraldehyde 3-phosphate + Nicotinamide adenine dinucleotide + Phosphate ⇌ 3-Phospho-D-glyceroyl phosphate + H+ + Nicotinamide adenine dinucleotide - reduced  (cytosol)
   Genes: gap

10. Glyceraldehyde-3-phosphate dehydrogenase (NAD(P)+) (phosphorylating), EC 1.2.1.59
   3-Phospho-D-glyceroyl phosphate + H+ + Nicotinamide adenine dinucleotide phosphate - reduced → Glyceraldehyde 3-phosphate + Nicotinamide adenine dinucleotide phosphate + Phosphate  (cytosol)
   Genes: BSM4216_RS11635

11. Fructose-bisphosphatase, EC 3.1.3.11
   D-Fructose 1,6-bisphosphate + H2O → D-Fructose 6-phosphate + Phosphate  (cytosol)
   Genes: glpX

12. Glucose-6-phosphate isomerase, EC 5.3.1.9
   D-Glucose 6-phosphate ⇌ D-Fructose 6-phosphate  (cytosol)
   Genes: BSM4216_RS02710 or BSM4216_RS12465

13. Glycine-cleavage complex, EC 1.8.1.4
   Nicotinamide adenine dinucleotide + Dihydrolipolprotein → H+ + Nicotinamide adenine dinucleotide - reduced + Lipoylprotein  (cytosol)

14. Phosphoglycerate mutase, EC 5.4.2.12
   D-Glycerate 2-phosphate ⇌ 3-Phospho-D-glycerate  (cytosol)
   Genes: gltC

15. Glucose-1-phosphatase, EC 3.1.3.10
   D-Glucose 1-phosphate + H2O → D-Glucose + Phosphate  (cytosol)

16. Hexokinase (D-glucose:ATP), EC 2.7.1.2
   ATP + D-Glucose → ADP + D-Glucose 6-phosphate + H+  (cytosol)
   Genes: BSM4216_RS08785 or BSM4216_RS10485

17. Glucose-6-phosphate phosphatase, EC 3.1.3.9
   D-Glucose 6-phosphate + H2O → D-Glucose + Phosphate  (cytosol)
   Genes: BSM4216_RS10060

18. Glycogen phosphorylase
   Glycogen + Phosphate → D-Glucose 1-phosphate  (cytosol)
   Genes: BSM4216_RS12290

19. Glucose-1-phosphate adenylyltransferase, EC 2.7.7.27
   ATP + D-Glucose 1-phosphate + H+ → ADPglucose + Diphosphate  (cytosol)
   Genes: galU or BSM4216_RS12300 or WP_048623889.1

20. Glycogen synthase (ADPGlc), EC 2.4.1.21
   ADPglucose → ADP + Glycogen + H+  (cytosol)
   Genes: bshA or glgA

Genes: eno, BSM4216_RS15125, glpX, BSM4216_RS10060, gap, BSM4216_RS11635, BSM4216_RS12290, bshA, glgA, galU, BSM4216_RS12300, WP_048623889.1, BSM4216_RS08785, BSM4216_RS10485, BSM4216_RS05320, BSM4216_RS05800, BSM4216_RS05805, pdhA, lpdA, pfkA, BSM4216_RS02710, BSM4216_RS12465, gltC, pyk, tpiA